One subsystem of Bdivergens1802A (maureencarey/paradigm), a genome-scale metabolic model of an organism or community that the file does not name: 61 reactions and 43 genes.
The model file names no subsystems; reactions are grouped by the subsystem or pathway that their identifiers have in BiGG, VMH, KEGG or MetaCyc, so a group may be only a fragment of its pathway.

- D-Erythrose 4-phosphate + H2O + NAD+ -> 4-Phospho-D-erythronate + 2 H+ + NADH in the cytosol. Erythrose 4-phosphate dehydrogenase (EC 1.2.1.72), encoded by Bdiv_010720-t42_1-p1.
- ATP + L-Glutamate + TRNA (Glu) -> AMP + L-Glutamyl-tRNA(Glu) + Diphosphate in the cytosol. Glutamyl-tRNA synthetase (EC 6.1.1.24, 6.1.1.17), encoded by Bdiv_015430c-t42_1-p1 or Bdiv_023400-t42_1-p1.
- Oxidized glutathione + H+ + NADPH -> 2 Reduced glutathione + NADP+ in the cytosol. Glutathione oxidoreductase (EC 1.8.1.7), encoded by Bdiv_000950-t42_1-p1 or Bdiv_014750-t42_1-p1.
- ATP + Lipoate -> Lipoyl-AMP + Diphosphate in the cytosol. Lipoate-ATP adenylate transferase (EC 2.7.7.63, 6.3.1.20), encoded by Bdiv_005150-t42_1-p1.
- Lipoyl-AMP -> AMP + Lipoate (protein bound) in the cytosol. Lipoyl-adenylate protein ligase, encoded by Bdiv_005150-t42_1-p1.
- ATP + NAD+ -> ADP + H+ + NADP+ in the cytosol. NAD kinase (EC 2.7.1.23), encoded by Bdiv_029940-t42_1-p1.
- ATP + (R)-Pantothenate -> D-4'-Phosphopantothenate + ADP + H+ in the cytosol. Pantothenate kinase (EC 2.7.1.33), encoded by Bdiv_031160-t42_1-p1.
- 2 5-Amino-4-oxopentanoate -> 2 H2O + H+ + Porphobilinogen in the cytosol. Porphobilinogen synthase (EC 4.2.1.24), encoded by Bdiv_030940-t42_1-p1.
- ATP + Riboflavin -> ADP + FMN + H+ in the cytosol. Riboflavin kinase (EC 2.7.1.26), encoded by Bdiv_001730-t42_1-p1.
- FMN + H+ + NADPH -> Reduced FMN + NADP+ in the cytosol. FMN reductase (EC 1.5.1.39, 1.5.1.-, 1.5.1.38), encoded by Bdiv_022090-t42_1-p1.
- 2-Octaprenyl-3-methyl-5-hydroxy-6-methoxy-1,4-benzoquinol + S-Adenosyl-L-methionine -> S-Adenosyl-L-homocysteine + H+ + Ubiquinol-8 in the cytosol. 3-Dimethylubiquinonol 3-methyltransferase (EC 2.1.1.64), encoded by Bdiv_014740c-t42_1-p1.
- ATP + Dephospho-CoA -> ADP + CoA + H+ in the cytosol. Dephospho-CoA kinase (EC 2.7.1.24), encoded by Bdiv_022340-t42_1-p1.
- H+ + NADPH + Riboflavin -> NADP+ + Reduced riboflavin in the cytosol. Flavin reductase (EC 1.5.1.41, 1.5.1.30), encoded by Bdiv_022090-t42_1-p1.
- ATP + H+ + Octanoate (n-C8:0) -> AMP + Octanoate (protein bound) + Diphosphate in the cytosol. Octanoate non-lipoylated apo domain ligase, encoded by Bdiv_005150-t42_1-p1.
- 2-Methyl-4-amino-5-hydroxymethylpyrimidine diphosphate + H2O -> 4-Amino-2-methyl-5-phosphomethylpyrimidine + H+ + Phosphate in the cytosol. 2-Methyl-4-amino-5-hydroxymethylpyrimidine diphosphatase, encoded by Bdiv_022620-t42_1-p1.
- D-Alanine + Pyridoxal 5'-phosphate -> Pyridoxamine 5'-phosphate + Pyruvate in the cytosol. D-alanine transaminase, encoded by Bdiv_027330-t42_1-p1.
- Glyceraldehyde 3-phosphate + H+ + Pyruvate -> CO2 + 1-deoxy-D-xylulose 5-phosphate in the cytosol. 1-deoxy-D-xylulose 5-phosphate synthase (EC 2.2.1.7), encoded by Bdiv_038270c-t42_1-p1.
- 1-deoxy-D-xylulose 5-phosphate + H+ + NADPH -> 2-C-methyl-D-erythritol 4-phosphate + NADP+ in the cytosol. 1-deoxy-D-xylulose reductoisomerase (EC 1.1.1.267), encoded by Bdiv_016520-t42_1-p1.
- 2-C-methyl-D-erythritol 4-phosphate + CTP + H+ -> 4-(cytidine 5'-diphospho)-2-C-methyl-D-erythritol + Diphosphate in the cytosol. 2-C-methyl-D-erythritol 4-phosphate cytidylyltransferase (EC 2.7.7.60), encoded by Bdiv_029950c-t42_1-p1 or Bdiv_036500c-t42_1-p1.
- 4-(cytidine 5'-diphospho)-2-C-methyl-D-erythritol + ATP -> 2-phospho-4-(cytidine 5'-diphospho)-2-C-methyl-D-erythritol + ADP + H+ in the cytosol. 4-(cytidine 5'-diphospho)-2-C-methyl-D-erythritol kinase (EC 2.7.1.148), encoded by Bdiv_015070-t42_1-p1.
- 2-phospho-4-(cytidine 5'-diphospho)-2-C-methyl-D-erythritol -> 2-C-methyl-D-erythritol 2,4-cyclodiphosphate + CMP in the cytosol. 2-C-methyl-D-erythritol 2,4-cyclodiphosphate synthase (EC 4.6.1.12), encoded by Bdiv_029950c-t42_1-p1.
- 2-C-methyl-D-erythritol 2,4-cyclodiphosphate + 2 Flavodoxin reduced + H+ -> 2 Flavodoxin semi oxidized + 1-hydroxy-2-methyl-2-(E)-butenyl 4-diphosphate + H2O in the cytosol. 2C-methyl-D-erythritol 2,4 cyclodiphosphate dehydratase, encoded by Bdiv_004850-t42_1-p1.
- 1-hydroxy-2-methyl-2-(E)-butenyl 4-diphosphate + H+ + NADH -> Dimethylallyl diphosphate + H2O + NAD+ in the cytosol. 1-hydroxy-2-methyl-2-(E)-butenyl 4-diphosphate reductase (dmpp) (EC 1.17.1.2), encoded by Bdiv_039850c-t42_1-p1.
- Dimethylallyl diphosphate + Isopentenyl diphosphate -> Geranyl diphosphate + Diphosphate in the cytosol. Dimethylallyltranstransferase (EC 2.5.1.1), encoded by Bdiv_017700-t42_1-p1.
- Geranyl diphosphate + Isopentenyl diphosphate -> Farnesyl diphosphate + Diphosphate in the cytosol. Geranyltranstransferase (EC 2.5.1.10), encoded by Bdiv_017700-t42_1-p1 or Bdiv_019050-t42_1-p1.
- Farnesyl diphosphate + 5 Isopentenyl diphosphate -> All-trans-Octaprenyl diphosphate + 5 Diphosphate in the cytosol. Octaprenyl pyrophosphate synthase (EC 2.5.1.90), encoded by Bdiv_005900-t42_1-p1.
- 4-Hydroxybenzoate + All-trans-Octaprenyl diphosphate -> 3-Octaprenyl-4-hydroxybenzoate + Diphosphate in the cytosol. Hydroxybenzoate octaprenyltransferase (EC 2.5.1.39), encoded by Bdiv_018140c-t42_1-p1.
- Farnesyl diphosphate + 8 Isopentenyl diphosphate -> 8 Diphosphate + Undecaprenyl diphosphate in the cytosol. Undecaprenyl diphosphate synthase (EC 2.5.1.31), encoded by Bdiv_019050-t42_1-p1.
- Farnesyl diphosphate + H2O + Protoheme C34H30FeN4O4 -> Heme O C49H56FeN4O5 + Diphosphate in the cytosol. Heme O synthase (EC 2.5.1.-), encoded by Bdiv_010080c-t42_1-p1.
- H2O + Heme O C49H56FeN4O5 -> 4 H+ + Heme A C49H55FeN4O6 in the cytosol. Heme A synthase (EC 1.3), no gene assigned.
- 1-hydroxy-2-methyl-2-(E)-butenyl 4-diphosphate + H+ + NADH -> H2O + Isopentenyl diphosphate + NAD+ in the cytosol. 1-hydroxy-2-methyl-2-(E)-butenyl 4-diphosphate reductase (ipdp) (EC 1.17.1.2), encoded by Bdiv_039850c-t42_1-p1.
- 2-C-methyl-D-erythritol 2,4-cyclodiphosphate + NADH -> 1-hydroxy-2-methyl-2-(E)-butenyl 4-diphosphate + H2O + NAD+ in the cytosol. 2C-methyl-D-erythritol 2,4 cyclodiphosphate dehydratase, encoded by Bdiv_004850-t42_1-p1.
- ATP + L-Cysteine + 1-deoxy-D-xylulose 5-phosphate + L-Tyrosine -> 4-Hydroxy-benzyl alcohol + 4-Methyl-5-(2-phosphoethyl)-thiazole + L-Alanine + AMP + CO2 + H2O + H+ + Diphosphate in the cytosol. Thiazole phosphate synthesis, encoded by (Bdiv_000460c-t42_1-p1 and Bdiv_014470c-t42_1-p1) or (Bdiv_000460c-t42_1-p1 and Bdiv_029360-t42_1-p1) or (Bdiv_000840c-t42_1-p1 and Bdiv_029360-t42_1-p1) or Bdiv_000460c-t42_1-p1 or Bdiv_014470c-t42_1-p1 or Bdiv_029360-t42_1-p1.
- L-Alanine + Pyridoxal 5'-phosphate -> Pyridoxamine 5'-phosphate + Pyruvate in the cytosol. Alanine transaminase, encoded by Bdiv_027330-t42_1-p1.
- ATP + Dehydroglycine + 1-deoxy-D-xylulose 5-phosphate + H+ + IscS with bound sulfur + NADPH -> 4-Methyl-5-(2-phosphoethyl)-thiazole + AMP + CO2 + 2 H2O + IscS sulfur acceptor protein + NADP+ + Diphosphate in the cytosol. Thiazole phosphate synthesis, encoded by (Bdiv_000460c-t42_1-p1 and Bdiv_014470c-t42_1-p1) or Bdiv_000460c-t42_1-p1 or Bdiv_014470c-t42_1-p1 or Bdiv_029360-t42_1-p1.
- L-Cysteine + IscS sulfur acceptor protein -> L-Alanine + IscS with bound sulfur in the cytosol. ISC Cysteine desulfuration, encoded by Bdiv_000460c-t42_1-p1.
- IscS with bound sulfur + MoaD Protein with bound AMP + NADH -> AMP + IscS sulfur acceptor protein + MoaD Protein with thiocarboxylate + NAD+ in the cytosol. MoaD sulfuration (nadh, assumed), encoded by Bdiv_000460c-t42_1-p1.
- FADH2 + 2 Fe2+ + 2 IscS with bound sulfur + IscU scaffold protein -> FAD + 6 H+ + 2 IscS sulfur acceptor protein + IscU with bound [2Fe-2S] cluster in the cytosol. ISC [2Fe-2S] Synthesis, encoded by (Bdiv_000460c-t42_1-p1 and Bdiv_029170-t42_1-p1) or Bdiv_000460c-t42_1-p1 or Bdiv_029170-t42_1-p1.
- FADH2 + 2 Fe2+ + 2 IscS with bound sulfur + IscU with bound [2Fe-2S] cluster -> FAD + 6 H+ + 2 IscS sulfur acceptor protein + IscU with two bound [2Fe-2S] clusters in the cytosol. ISC [2Fe-2S] Synthesis II, encoded by (Bdiv_000460c-t42_1-p1 and Bdiv_029170-t42_1-p1) or Bdiv_000460c-t42_1-p1 or Bdiv_029170-t42_1-p1.
- FADH2 + 2 H+ + IscU with two bound [2Fe-2S] clusters -> FAD + IscU with bound [4Fe-4S] cluster in the cytosol. ISC [4Fe-4S] Reduction, encoded by Bdiv_029170-t42_1-p1.
- 4 H+ + IscU with bound [4Fe-4S] cluster -> [4Fe-4S] iron-sulfur cluster + IscU scaffold protein in the cytosol. ISC [4Fe-4S] Transfer, encoded by (Bdiv_029170-t42_1-p1 and Bdiv_034230c-t42_1-p1) or Bdiv_029170-t42_1-p1 or Bdiv_034230c-t42_1-p1.
- [2Fe-1S] desulfurated iron-sulfur cluster + IscS with bound sulfur + IscU scaffold protein -> 4 H+ + IscS sulfur acceptor protein + IscU with bound [2Fe-2S] cluster in the cytosol. ISC [2Fe-2S] regeneration, encoded by (Bdiv_000460c-t42_1-p1 and Bdiv_029170-t42_1-p1) or Bdiv_000460c-t42_1-p1 or Bdiv_029170-t42_1-p1.
- 4 H+ + IscU with bound [2Fe-2S] cluster -> [2Fe-2S] iron-sulfur cluster + IscU scaffold protein in the cytosol. ISC [2Fe-2S] Transfer, encoded by (Bdiv_029170-t42_1-p1 and Bdiv_034230c-t42_1-p1) or Bdiv_029170-t42_1-p1 or Bdiv_034230c-t42_1-p1.
- 7,8-Dihydrofolate + H+ + NADPH -> NADP+ + 5,6,7,8-Tetrahydrofolate in the cytosol. Dihydrofolate reductase (EC 1.5.1.3), encoded by Bdiv_030660-t42_1-p1.
- FAD + H+ + NADPH -> FADH2 + NADP+ in the cytosol. FAD reductase (EC 1.5.1.45, 1.5.1.30), encoded by Bdiv_022090-t42_1-p1.
- ATP + L-Cysteine + L-Glutamate -> ADP + Gamma-L-Glutamyl-L-cysteine + H+ + Phosphate in the cytosol. Gamma-glutamylcysteine synthetase (EC 6.3.2.2), encoded by Bdiv_000550c-t42_1-p1.
- ATP + Gamma-L-Glutamyl-L-cysteine + Glycine -> ADP + Reduced glutathione + H+ + Phosphate in the cytosol. Glutathione synthetase (EC 6.3.2.3), encoded by Bdiv_028320-t42_1-p1.
- 2-Octaprenylphenol + 0.5 O2 -> 2-Octaprenyl-6-hydroxyphenol in the cytosol. 2-Octaprenylphenol hydroxylase, encoded by Bdiv_035370-t42_1-p1.
- 2-Octaprenyl-6-hydroxyphenol + S-Adenosyl-L-methionine -> 2-Octaprenyl-6-methoxyphenol + S-Adenosyl-L-homocysteine + H+ in the cytosol. 2-octaprenyl-6-hydroxyphenol methylase (EC 2.1.1.222), encoded by Bdiv_014740c-t42_1-p1.
- 2-Demethylmenaquinol 8 + S-Adenosyl-L-methionine -> S-Adenosyl-L-homocysteine + H+ + Menaquinol 8 in the cytosol. S-adenosylmethione:2-demthylmenaquinole methyltransferase (menaquinone 8) (EC 2.1.1.163), encoded by Bdiv_032420-t42_1-p1.
- 2-Amino-4-hydroxy-6-(erythro-1,2,3-trihydroxypropyl)dihydropteridine triphosphate + H2O -> Dihydroneopterin monophosphate + H+ + Diphosphate in the cytosol. Dihydroneopterin triphosphate pyrophosphatase (EC 3.6.1.67), encoded by Bdiv_002380c-t42_1-p1.
- Dihydroneopterin monophosphate + H2O -> Dihydroneopterin + Phosphate in the cytosol. Dihydroneopterin monophosphate dephosphorylase (EC 3.6.1.-), encoded by Bdiv_001230c-t42_1-p1 or Bdiv_002380c-t42_1-p1.
- ATP + H+ + NMN -> NAD+ + Diphosphate in the cytosol. Nicotinamide-nucleotide adenylyltransferase (EC 2.7.7.1, 2.7.7.18), encoded by Bdiv_038920-t42_1-p1.
- 2-Octaprenyl-6-methoxy-1,4-benzoquinol + S-Adenosyl-L-methionine -> 2-Octaprenyl-3-methyl-6-methoxy- 1,4-benzoquinol + S-Adenosyl-L-homocysteine + H+ in the cytosol. 2-Octaprenyl-6-methoxy-benzoquinol methylase (EC 2.1.1.201), encoded by Bdiv_032420-t42_1-p1.
- H2O + Pyridoxal 5'-phosphate -> Phosphate + Pyridoxal in the cytosol. Pyridoxal 5-phosphate phosphatase (EC 3.1.3.74), encoded by Bdiv_022620-t42_1-p1.
- ATP + CoA + O-Succinylbenzoate -> AMP + Diphosphate + O-Succinylbenzoyl-CoA in the cytosol. O-succinylbenzoate-CoA ligase (EC 6.2.1.26), encoded by Bdiv_016930-t42_1-p1.
- 2-Demethylmenaquinone 8 + S-Adenosyl-L-methionine -> S-Adenosyl-L-homocysteine + H+ + Menaquinone 8 in the cytosol. S-adenosylmethione:2-demethylmenaquinone methyltransferase, encoded by Bdiv_032420-t42_1-p1.
- ATP + FADH2 + 2 Fe2+ + H2O + SufBCD with bound [2Fe-2S] cluster + 2 SufSE with bound sulfur -> ADP + FAD + 7 H+ + Phosphate + SufBCD with two bound [2Fe-2S] clusters + 2 SufSE sulfur acceptor complex in the cytosol. SUF [2Fe-2S] Synthesis II, encoded by Bdiv_024540c-t42_1-p1.
- L-Cysteine + SufSE sulfur acceptor complex -> L-Alanine + SufSE with bound sulfur in the cytosol. SUF Cysteine desulfuration, encoded by Bdiv_024540c-t42_1-p1.
- [2Fe-1S] desulfurated iron-sulfur cluster + ATP + H2O + SufBCD scaffold complex + SufSE with bound sulfur -> ADP + 5 H+ + Phosphate + SufBCD with bound [2Fe-2S] cluster + SufSE sulfur acceptor complex in the cytosol. SUF [2Fe-2S] regeneration, encoded by Bdiv_024540c-t42_1-p1.
- ATP + FADH2 + 2 Fe2+ + H2O + SufBCD scaffold complex + 2 SufSE with bound sulfur -> ADP + FAD + 7 H+ + Phosphate + SufBCD with bound [2Fe-2S] cluster + 2 SufSE sulfur acceptor complex in the cytosol. SUF [2Fe-2S] Synthesis, encoded by Bdiv_024540c-t42_1-p1.

Genes: Bdiv_016520-t42_1-p1, Bdiv_010720-t42_1-p1, Bdiv_015430c-t42_1-p1, Bdiv_023400-t42_1-p1, Bdiv_000950-t42_1-p1, Bdiv_014750-t42_1-p1, Bdiv_028320-t42_1-p1, Bdiv_018140c-t42_1-p1, Bdiv_029170-t42_1-p1, Bdiv_034230c-t42_1-p1, Bdiv_005150-t42_1-p1, Bdiv_029950c-t42_1-p1, Bdiv_036500c-t42_1-p1, Bdiv_000460c-t42_1-p1, Bdiv_029940-t42_1-p1, Bdiv_005900-t42_1-p1, Bdiv_031160-t42_1-p1, Bdiv_030940-t42_1-p1, Bdiv_001730-t42_1-p1, Bdiv_024540c-t42_1-p1, Bdiv_014470c-t42_1-p1, Bdiv_029360-t42_1-p1, Bdiv_000840c-t42_1-p1, Bdiv_039850c-t42_1-p1, Bdiv_014740c-t42_1-p1, Bdiv_001230c-t42_1-p1, Bdiv_002380c-t42_1-p1, Bdiv_022340-t42_1-p1, Bdiv_038270c-t42_1-p1, Bdiv_022090-t42_1-p1, Bdiv_019050-t42_1-p1, Bdiv_022620-t42_1-p1, Bdiv_027330-t42_1-p1, Bdiv_015070-t42_1-p1, Bdiv_030660-t42_1-p1, Bdiv_017700-t42_1-p1, Bdiv_000550c-t42_1-p1, Bdiv_010080c-t42_1-p1, Bdiv_035370-t42_1-p1, Bdiv_032420-t42_1-p1, Bdiv_004850-t42_1-p1, Bdiv_038920-t42_1-p1, Bdiv_016930-t42_1-p1

Subsystem: Cofactor and Prosthetic Group Biosynthesis